Phosphatidylcholine Biosynthesis PC(22:6(4Z,7Z,10Z,13Z,16Z,19Z)/18:1(9Z)) (SMP0166753, PW168422)

Organism: Rattus norvegicus
Category: Metabolite Pathway / Metabolic
Propagated by homology from PW015847

Summary
Phosphatidylcholines (PC) are a class of phospholipids that incorporate a phosphocholine headgroup into a diacylglycerol backbone. They are the most abundant phospholipid in eukaryotic cell membranes and has both structural and signalling roles. In eukaryotes, there exist two phosphatidylcholine biosynthesis pathways: the Kennedy pathway and the methylation pathway. The Kennedy pathway begins with the direct phosphorylation of free choline into phosphocholine followed by conversion into CDP-choline and subsequently phosphatidylcholine. It is the major synthesis route in animals. The methylation pathway involves the 3 successive methylations of phosphatidylethanolamine to form phosphatidylcholine. The first reaction of the Kennedy pathway involves the cytosol-localized enzyme choline/ethanolamine kinase catalyzing the conversion of choline into phosphocholine. Second, choline-phosphate cytidylyltransferase, localized to the endoplasmic reticulum membrane, catalyzes the conversion of phosphocholine to CDP-choline. Last, choline/ethanolaminephosphotransferase catalyzes phosphatidylcholine biosynthesis from CDP-choline. It requires either magnesium or manganese ions as cofactors. A parallel Kennedy pathway forms phosphatidylethanolamine from ethanolamine - the only difference being a different enzyme, ethanolamine-phosphate cytidylyltransferase, catalyzing the second step. Phosphatidylethanolamine is also synthesized from phosphatidylserine in the mitochondrial membrane by phosphatidylserine decarboxylase. Phosphatidylethanolamine funnels into the methylation pathway in which phosphatidylethanolamine N-methyltransferase (PEMT) then catalyzes three sequential N-methylation steps to convert phosphatidylethanolamine to phosphatidylcholine. PEMT uses S-adenosyl-L-methionine as a methyl donor.

Proteins
Ethanolamine-phosphate cytidylyltransferase (Pcyt2, Q6AZ30); Ethanolamine-phosphate cytidylyltransferase (Pcyt2, O88637); Phosphatidylethanolamine N-methyltransferase (Pemt, Q08388); Phosphatidylethanolamine N-methyltransferase (Pemt, Q5BK89); Choline-phosphate cytidylyltransferase; Choline/ethanolamine kinase; Choline/EthanolaminePhosphoTransferase

Genes in the diagram
Pcyt1b, Etnk2, Selenoi, Pisd

Metabolites
Adenosine diphosphate; Adenosine triphosphate; Carbon dioxide; CDP-Choline; CDP-ethanolamine; Choline; Cytidine monophosphate; Cytidine triphosphate; DG(22:6(4Z,7Z,10Z,13Z,16Z,19Z)/18:1(9Z)/0:0); Ethanolamine; Hydrogen Ion; O-Phosphoethanolamine; PC(22:6(4Z,7Z,10Z,13Z,16Z,19Z)/18:1(9Z)); PE(22:6(4Z,7Z,10Z,13Z,16Z,19Z)/18:1(9Z)); PE-NMe(22:6(4Z,7Z,10Z,13Z,16Z,19Z)/18:1(9Z)); PE-NMe2(22:6(4Z,7Z,10Z,13Z,16Z,19Z)/18:1(9Z)); Phosphorylcholine; PS(22:6(4Z,7Z,10Z,13Z,16Z,19Z)/18:1(9Z)); Pyrophosphate; S-Adenosylhomocysteine; S-Adenosylmethionine

Reactions among these elements
1. Ethanolamine + Adenosine triphosphate => O-Phosphoethanolamine + Adenosine diphosphate + Hydrogen Ion; catalyst: Choline/ethanolamine kinase (Chka)
2. Cytidine triphosphate + O-Phosphoethanolamine => Pyrophosphate + CDP-ethanolamine; catalyst: Ethanolamine-phosphate cytidylyltransferase (Pcyt2)
3. CDP-ethanolamine + DG(22:6(4Z,7Z,10Z,13Z,16Z,19Z)/18:1(9Z)/0:0) => Cytidine monophosphate + PE(22:6(4Z,7Z,10Z,13Z,16Z,19Z)/18:1(9Z)); catalyst: Choline/ethanolaminephosphotransferase
4. S-Adenosylmethionine + PE(22:6(4Z,7Z,10Z,13Z,16Z,19Z)/18:1(9Z)) => S-Adenosylhomocysteine + PE-NMe(22:6(4Z,7Z,10Z,13Z,16Z,19Z)/18:1(9Z)); catalyst: Phosphatidylethanolamine N-methyltransferase
5. PE-NMe(22:6(4Z,7Z,10Z,13Z,16Z,19Z)/18:1(9Z)) + S-Adenosylmethionine => PE-NMe2(22:6(4Z,7Z,10Z,13Z,16Z,19Z)/18:1(9Z)) + S-Adenosylhomocysteine; catalyst: Phosphatidylethanolamine N-methyltransferase
6. S-Adenosylmethionine + PE-NMe2(22:6(4Z,7Z,10Z,13Z,16Z,19Z)/18:1(9Z)) => S-Adenosylhomocysteine + PC(22:6(4Z,7Z,10Z,13Z,16Z,19Z)/18:1(9Z)); catalyst: Phosphatidylethanolamine N-methyltransferase
7. Choline + Adenosine triphosphate => Phosphorylcholine + Adenosine diphosphate; catalyst: Choline/ethanolamine kinase (Chka)
8. Phosphorylcholine + Cytidine triphosphate + Hydrogen Ion => CDP-Choline + Pyrophosphate; catalyst: Choline-phosphate cytidylyltransferase (Pcyt1a)
9. CDP-Choline + DG(22:6(4Z,7Z,10Z,13Z,16Z,19Z)/18:1(9Z)/0:0) => Cytidine monophosphate + Hydrogen Ion + PC(22:6(4Z,7Z,10Z,13Z,16Z,19Z)/18:1(9Z)); catalyst: Choline/ethanolaminephosphotransferase
10. Phosphorylcholine => CDP-Choline; catalyst: Choline-phosphate cytidylyltransferase A (Pcyt2)
11. PS(22:6(4Z,7Z,10Z,13Z,16Z,19Z)/18:1(9Z)) => PE(22:6(4Z,7Z,10Z,13Z,16Z,19Z)/18:1(9Z)) + Carbon dioxide; catalyst: Phosphatidylserine decarboxylase

References
PMID 10493918, PMID 15489334, PMID 22673903, PMID 15057822, PMID 15632090